Nicotinate and nicotinamide metabolism in Escherichia coli B088
Subsystem of Escherichia_7 (cgj-tang/MAMBO_MCMC_run), a genome-scale metabolic model of Escherichia coli B088. It holds 15 reactions and 18 genes.
The model file names no subsystems; reactions are grouped by the subsystem or pathway that their identifiers have in BiGG, VMH, KEGG or MetaCyc, so a group may be only a fragment of its pathway.

1. NADPH:NAD+ oxidoreductase (B-specific) (rxn00083_c0), EC 1.6.1.1, 1.6.1.2, 1.6.1.3
   NAD + NADPH <-> NADH + NADP  (cytosol_0)
   Genes: (fig|550672.3.peg.4046) or (fig|550672.3.peg.2443) or (fig|550672.3.peg.2442)

2. ATP:NAD+ 2'-phosphotransferase (rxn00077_c0), EC 2.7.1.23
   ATP + NAD <-> NADP + ADP + H+  (cytosol_0)
   Genes: (fig|550672.3.peg.2670) or (fig|550672.3.peg.2671)

3. L aspartate oxygen oxidoreductase (rxn00338_c0), EC 1.4.3.16
   O2 + L-Aspartate -> H2O2 + H+ + Iminoaspartate  (cytosol_0)
   Genes: fig|550672.3.peg.2309

4. glycerone phosphate iminosuccinate alkyltransferase cyclizing (rxn02988_c0), EC 2.5.1.72
   Glycerone-phosphate + Iminoaspartate -> 2 H2O + Phosphate + Quinolinate  (cytosol_0)
   Genes: fig|550672.3.peg.987

5. Nicotinate nucleotide pyrophosphate phosphoribosyltransferase carboxylating (rxn02402_c0), EC 2.4.2.19
   H+ + PRPP + Quinolinate -> CO2 + PPi + Nicotinate ribonucleotide  (cytosol_0)
   Genes: fig|550672.3.peg.4380

6. Nicotinate D-ribonucleotide phosphohydrolase (rxn02400_c0), EC 3.1.3.5
   H2O + Nicotinate ribonucleotide -> Phosphate + Nicotinate D-ribonucleoside  (cytosol_0)
   Genes: fig|550672.3.peg.501

7. Nicotinate D-ribonucleoside:orthophosphate ribosyltransferase (rxn01647_c0), EC 2.4.2.1
   Phosphate + Nicotinate D-ribonucleoside <-> H+ + Niacin + Ribose 1-phosphate  (cytosol_0)
   Genes: fig|550672.3.peg.4253

8. Nicotinate D ribonucleotide diphosphate phosphoribosyltransferase (rxn01265_c0), EC 2.4.2.11
   PPi + Nicotinate ribonucleotide <-> PRPP + Niacin  (cytosol_0)
   Genes: fig|550672.3.peg.1209

9. N-Ribosylnicotinamide:orthophosphate ribosyltransferase (rxn01646_c0), EC 2.4.2.1
   Phosphate + N-Ribosylnicotinamide <-> H+ + Nicotinamide + Ribose 1-phosphate  (cytosol_0)
   Genes: fig|550672.3.peg.4253

10. Nicotinamide amidohydrolase (rxn00938_c0), EC 3.5.1.19, 3.5.1.4
   H2O + Nicotinamide -> NH3 + Niacin  (cytosol_0)
   Genes: fig|550672.3.peg.2620

11. ATP:nicotinamide-nucleotide adenylyltransferase (rxn02155_c0), EC 2.7.7.1, 2.7.7.18
   ATP + Nicotinate ribonucleotide <-> PPi + Deamido-NAD  (cytosol_0)
   Genes: (fig|550672.3.peg.213) or (fig|550672.3.peg.1768) or (fig|550672.3.peg.213)

12. deamido NAD ammonia ligase AMP forming (rxn00138_c0), EC 6.3.1.5, 6.3.5.1
   ATP + NH3 + Deamido-NAD -> NAD + PPi + AMP + 2 H+  (cytosol_0)
   Genes: fig|550672.3.peg.2589

13. Nicotinamide ribonucleotide phosphohydrolase (rxn01670_c0), EC 3.1.3.5
   H2O + Nicotinamide ribonucleotide -> Phosphate + N-Ribosylnicotinamide  (cytosol_0)
   Genes: (fig|550672.3.peg.501) or (fig|550672.3.peg.4135)

14. ATP:N-ribosylnicotinamide 5'-phosphotransferase (rxn01671_c0), EC 2.7.1.22
   ATP + N-Ribosylnicotinamide <-> ADP + H+ + Nicotinamide ribonucleotide  (cytosol_0)
   Genes: (fig|550672.3.peg.4259) or (fig|550672.3.peg.4294)

15. ATP:nicotinamide-nucleotide adenylyltransferase (rxn00105_c0), EC 2.7.7.1, 2.7.7.18
   ATP + Nicotinamide ribonucleotide <-> NAD + PPi  (cytosol_0)
   Genes: (fig|550672.3.peg.4259) or (fig|550672.3.peg.1768) or (fig|550672.3.peg.213)